C4 photosynthetic carbon assimilation cycle, NAD-ME type in Hyphomicrobium nitrativorans
Subsystem of Hyphomicrobium-nitrativorans (paromita98/RECONSTRUCTION-OF-GENOME-SCALE-METABOLIC-MODEL), a genome-scale metabolic model of Hyphomicrobium nitrativorans. It holds 14 reactions and 10 genes.

1. carbonate hydro-lyase (carbon-dioxide-forming), EC 4.2.1.1
   H+ + H2CO3 ⇌ CO2 + H2O  (cytosol)
   Genes: NC_022997_1_2106087_2107280 and NC_022997_1_3327119_3325878

2. (S)-malate:NAD+ oxidoreductase (decarboxylating), EC 1.1.1.38
   NAD + L-Malate → CO2 + Pyruvate + NADH  (cytosol)
   Genes: NC_022997_1_2665560_2666759

3. ATP:pyruvate,phosphate phosphotransferase, EC 2.7.9.1
   Pyruvate + ATP + Phosphate → 2 H+ + AMP + PPi + Phosphoenolpyruvate  (cytosol)
   Genes: NC_022997_1_1407627_1405015

4. phosphate:oxaloacetate carboxy-lyase (adding phosphate;phosphoenolpyruvate-forming), EC 4.1.1.31
   CO2 + H2O + Phosphoenolpyruvate → H+ + Phosphate + Oxaloacetate  (cytosol)

5. oxaloacetate carboxy-lyase (pyruvate-forming), EC 1.1.1.40
   H+ + Oxaloacetate → CO2 + Pyruvate  (cytosol)
   Genes: NC_022997_1_2665524_2666723

6. L-Alanine:2-oxoglutarate aminotransferase, EC 2.6.1.2
   2-Oxoglutarate + L-Alanine ⇌ Pyruvate + L-Glutamate  (cytosol)

7. L-Aspartate:2-oxoglutarate aminotransferase, EC 2.6.1.1
   2-Oxoglutarate + L-Aspartate ⇌ L-Glutamate + Oxaloacetate  (cytosol)
   Genes: NC_022997_1_1912872_1914077

8. L-Phenylalanine:2-oxoglutarate aminotransferase, EC 2.6.1.1, 2.6.1.57, 2.6.1.27
   2-Oxoglutarate + L-Phenylalanine ⇌ L-Glutamate + Phenylpyruvate  (cytosol)
   Genes: NC_022997_1_1834355_1835497 or NC_022997_1_1912872_1914077

9. L-Tyrosine:2-oxoglutarate aminotransferase, EC 2.6.1.1
   2-Oxoglutarate + L-Tyrosine ⇌ L-Glutamate + p-hydroxyphenylpyruvate  (cytosol)
   Genes: NC_022997_1_1834355_1835497 or NC_022997_1_1912872_1914077

10. L-Cysteine:2-oxoglutarate aminotransferase, EC 2.6.1.3
   2-Oxoglutarate + L-Cysteine ⇌ L-Glutamate + Mercaptopyruvate  (cytosol)
   Genes: NC_022997_1_1912872_1914077 or NC_022997_1_3286014_3287189 or NC_022997_1_683362_682187

11. L-Cysteate:2-oxoglutarate aminotransferase, EC 2.6.1.1
   2-Oxoglutarate + L-Cysteate ⇌ L-Glutamate + 3-Sulfopyruvate  (cytosol)
   Genes: NC_022997_1_1912872_1914077

12. 3-Sulfino-L-alanine:2-oxoglutarate aminotransferase, EC 2.6.1.1
   2-Oxoglutarate + 3-Sulfinoalanine ⇌ L-Glutamate + 3-Sulfinopyruvate  (cytosol)
   Genes: NC_022997_1_1912872_1914077

13. L-erythro-4-Hydroxyglutamate:2-oxoglutarate aminotransferase, EC 2.6.1.1
   2-Oxoglutarate + (2S,4R)-2-amino-4-hydroxypentanedioate ⇌ L-Glutamate + (2R)-2-hydroxy-4-oxopentanedioate  (cytosol)
   Genes: NC_022997_1_1912872_1914077

14. (S)-malate:NAD+ oxidoreductase, EC 1.1.1.37
   NAD + L-Malate ⇌ H+ + NADH + Oxaloacetate  (cytosol)
   Genes: NC_022997_1_500410_501351